Phenylalanine metabolism in Lactobacillus sanfranciscensis (strain TMW 1.1304)
Subsystem of Path2Models BMID000000141729, a genome-scale metabolic model of Lactobacillus sanfranciscensis (strain TMW 1.1304). It holds 4 reactions and 7 genes.
The model assigns no subsystems; reactions are grouped by the KEGG pathway of their KEGG reaction, so a group may be only a fragment of its pathway. Arrows are two-way because the pipeline did not curate directions.

- H(+) + NADH(2-) + acetyl-CoA(4-) ⇌ CoA + acetaldehyde + NAD(+) in the intracellular. acetaldehyde:NAD+ oxidoreductase (CoA-acetylating) (EC 1.2.1.10), encoded by LSA_02080 or MetaCyc_GIWZ_217_MONOMER.
- H(+) + NADH(2-) + phenylacetaldehyde ⇌ 2-phenylethanol + NAD(+) in the intracellular. Phenylethylalcohol:NAD+ oxidoreductase (EC 1.1.1.1, 1.1.1.90), encoded by MetaCyc_GIWZ_217_MONOMER or MetaCyc_GIWZ_1298_MONOMER.
- benzoate + glycine ⇌ N-benzoylglycine + H2O in the intracellular. N-Benzoylglycine amidohydrolase (EC 3.5.1.32), encoded by MetaCyc_GIWZ_50_MONOMER.
- 2-oxoglutarate + L-phenylalanine ⇌ keto-phenylpyruvate + L-glutamate in the intracellular. L-Phenylalanine:2-oxoglutarate aminotransferase (EC 2.6.1.1, 2.6.1.24, 2.6.1.42, 2.6.1.5, 2.6.1.57, 2.6.1.58, 2.6.1.60, 2.6.1.7, 2.6.1.9), encoded by MetaCyc_GIWZ_91_MONOMER or MetaCyc_GIWZ_132_MONOMER or MetaCyc_GIWZ_890_MONOMER.

Genes: LSA_02080, MetaCyc_GIWZ_217_MONOMER, MetaCyc_GIWZ_50_MONOMER, MetaCyc_GIWZ_1298_MONOMER, MetaCyc_GIWZ_91_MONOMER, MetaCyc_GIWZ_132_MONOMER, MetaCyc_GIWZ_890_MONOMER